One subsystem of AGORA2 Bacillus atrophaeus UCMB 5137, a genome-scale metabolic model of Bacillus atrophaeus UCMB 5137, version 2.01: 5 reactions and 2 genes.

1. GD1b synthase
   CMP-N-acetyl-beta-neuraminate(2-) + ganglioside GM1 <-> CMP + GD1b + H+  (cytosol)
   Genes: D068_RS09755

2. GD2 synthase
   N-Acetyl-D-galactosaminyl-1,4-beta-N-acetylneuraminyl-2,3-alpha-D- galactosyl-1,4-beta-D-glucosylceramide + CMP-N-acetyl-beta-neuraminate(2-) <-> CMP + GD2 + H+  (cytosol)
   Genes: D068_RS09755

3. GQ1 synthase
   CMP-N-acetyl-beta-neuraminate(2-) + GT1a <-> CMP + GQ1 + H+  (cytosol)
   Genes: D068_RS09755

4. GT1b synthase
   CMP-N-acetyl-beta-neuraminate(2-) + N-acetylneuraminosyl-D-galactosyl-N-acetyl-D-galactosaminyl-(N-acetylneuraminosyl)-D-galactosyl-D-glucosylceramide dianion <-> CMP + GT1b + H+  (cytosol)
   Genes: D068_RS09755

5. Sialidase, Cytosol (Neu2)
   GT1b + H2O -> N-acetylneuraminate + GD1b  (cytosol)
   Genes: D068_RS11445
   MetaNetX MNXR85310

Subsystem: O-glycan degradation